Cardiolipin Biosynthesis CL(20:4(5Z,8Z,11Z,14Z)/20:4(5Z,8Z,11Z,14Z)/16:0/20:5(5Z,8Z,11Z,14Z,17Z)) (SMP0336206)

Organism: Mus musculus
Category: Metabolite Pathway / Metabolic

Summary:
Cardiolipin (CL) is an important component of the inner mitochondrial membrane where it constitutes about 20% of the total lipid composition. It is essential for the optimal function of numerous enzymes that are involved in mitochondrial energy metabolism (Wikipedia). Cardiolipin biosynthesis occurs mainly in the mitochondria, but there also exists an alternative synthesis route for CDP-diacylglycerol that takes place in the endoplasmic reticulum. This second route may supplement this pathway. All membrane-localized enzymes are coloured dark green in the image. First, dihydroxyacetone phosphate (or glycerone phosphate) from glycolysis is used by the cytosolic enzyme glycerol-3-phosphate dehydrogenase [NAD(+)] to synthesize sn-glycerol 3-phosphate. Second, the mitochondrial outer membrane enzyme glycerol-3-phosphate acyltransferase esterifies an acyl-group to the sn-1 position of sn-glycerol 3-phosphate to form 1-acyl-sn-glycerol 3-phosphate (lysophosphatidic acid or LPA). Third, the enzyme 1-acyl-sn-glycerol-3-phosphate acyltransferase converts LPA into phosphatidic acid (PA or 1,2-diacyl-sn-glycerol 3-phosphate) by esterifying an acyl-group to the sn-2 position of the glycerol backbone. PA is then transferred to the inner mitochondrial membrane to continue cardiolipin synthesis. Fourth, magnesium-dependent phosphatidate cytidylyltransferase catalyzes the conversion of PA into CDP-diacylglycerol. Fifth, CDP-diacylglycerol--glycerol-3-phosphate 3-phosphatidyltransferase synthesizes phosphatidylglycerophosphate (PGP). Sixth, phosphatidylglycerophosphatase and protein-tyrosine phosphatase dephosphorylates PGP to form phosphatidylglycerol (PG). Last, cardiolipin synthase catalyzes the synthesis of cardiolipin by transferring a phosphatidyl group from a second CDP-diacylglycerol to PG. It requires a divalent metal cation cofactor.

References:
PMID 3027100, PMID 3755721, PMID 3015943, PMID 1721057, PMID 16682971, PMID 16141072